iCBI665 (TrinhLab/ctherm-gem): Transport, extracellular
Organism: an organism or community that the file does not name
19 reactions and 40 genes.
The model file names no subsystems; reactions are grouped by the subsystem or pathway that their identifiers have in BiGG, VMH, KEGG or MetaCyc, so a group may be only a fragment of its pathway.

- H2O [cytosol_0] + ATP [cytosol_0] + H+ [cytosol_0] -> ADP [cytosol_0] + Phosphate [cytosol_0] + 2 H+ [extracellular space]. H plus exporting ATPase (EC 3.6.1.15, 3.6.1.3, 3.6.1.5), encoded by CLO1313_RS01005_CDS_1 or (CLO1313_RS14915_CDS_1 and CLO1313_RS14920_CDS_1 and CLO1313_RS14925_CDS_1 and CLO1313_RS14930_CDS_1 and CLO1313_RS14935_CDS_1 and CLO1313_RS14940_CDS_1 and CLO1313_RS14945_CDS_1 and CLO1313_RS14950_CDS_1) or (CLO1313_RS00975_CDS_1 and CLO1313_RS00980_CDS_1 and CLO1313_RS00985_CDS_1 and CLO1313_RS00990_CDS_1 and CLO1313_RS00995_CDS_1 and CLO1313_RS01000_CDS_1) or CLO1313_RS01005_CDS_1 or CLO1313_RS01010_CDS_1 or CLO1313_RS10355_CDS_1 or CLO1313_RS14910_CDS_1 or CLO1313_RS14915_CDS_1 or CLO1313_RS14920_CDS_1 or CLO1313_RS14925_CDS_1 or CLO1313_RS05885_CDS_1 or CLO1313_RS06805_CDS_1 or CLO1313_RS05475_CDS_1 or CLO1313_RS14990_CDS_1 or CLO1313_RS09995_CDS_1.
- CO2 [extracellular space] <-> CO2 [cytosol_0]. CO2 transporter via diffusion, encoded by unknown gene.
- L-Alanine [extracellular space] + H+ [extracellular space] <-> L-Alanine [cytosol_0] + H+ [cytosol_0]. TRANS RXNBWI 115637cemaizeexpL ALPHA ALANINE, encoded by CLO1313_RS04285_CDS_1 or CLO1313_RS12630_CDS_1.
- L-Arginine [extracellular space] + H+ [extracellular space] <-> L-Arginine [cytosol_0] + H+ [cytosol_0]. TRANS RXNBWI 115637cemaizeexpARG, encoded by CLO1313_RS04075_CDS_1 or CLO1313_RS04085_CDS_1 or CLO1313_RS15005_CDS_1 or CLO1313_RS02470_CDS_1.
- H+ [extracellular space] + L-Cysteine [extracellular space] <-> H+ [cytosol_0] + L-Cysteine [cytosol_0]. TRANS RXNBWI 115637cemaizeexpCYS, encoded by unknown gene.
- L-Glutamine [extracellular space] + H+ [extracellular space] <-> L-Glutamine [cytosol_0] + H+ [cytosol_0]. TRANS RXNBWI 115637cemaizeexpGLN, encoded by CLO1313_RS12635_CDS_1 or CLO1313_RS04285_CDS_1 or CLO1313_RS12645_CDS_1 or CLO1313_RS11790_CDS_1 or CLO1313_RS12630_CDS_1.
- Glycine [extracellular space] + H+ [extracellular space] <-> Glycine [cytosol_0] + H+ [cytosol_0]. TRANS RXNBWI 115637cemaizeexpGLY, encoded by CLO1313_RS07450_CDS_1.
- L-Lysine [extracellular space] + H+ [extracellular space] <-> L-Lysine [cytosol_0] + H+ [cytosol_0]. TRANS RXN 58cp, encoded by CLO1313_RS04080_CDS_1 or CLO1313_RS04085_CDS_1 or CLO1313_RS15005_CDS_1.
- L-Methionine [extracellular space] + H+ [extracellular space] <-> L-Methionine [cytosol_0] + H+ [cytosol_0]. TRANS RXNBWI 115637cemaizeexpMET, encoded by CLO1313_RS11790_CDS_1 or CLO1313_RS11785_CDS_1 or CLO1313_RS11780_CDS_1.
- H+ [extracellular space] + L-Proline [extracellular space] <-> H+ [cytosol_0] + L-Proline [cytosol_0]. TRANS RXNBWI 115637cemaizeexpPRO, encoded by CLO1313_RS01990_CDS_1 or CLO1313_RS01085_CDS_1 or CLO1313_RS12635_CDS_1 or CLO1313_RS11790_CDS_1 or CLO1313_RS07450_CDS_1.
- Acetate [extracellular space] + H+ [extracellular space] <-> Acetate [cytosol_0] + H+ [cytosol_0]. acetate reversible transport via proton symport, encoded by unknown gene.
- H+ [extracellular space] + L-Lactate [extracellular space] <-> H+ [cytosol_0] + L-Lactate [cytosol_0]. L lactate reversible transport via proton symport, encoded by unknown gene.
- Pyruvate [extracellular space] + H+ [extracellular space] <-> Pyruvate [cytosol_0] + H+ [cytosol_0]. pyruvate reversible transport via proton symport, encoded by unknown gene.
- Succinate [extracellular space] + H+ [extracellular space] <-> Succinate [cytosol_0] + H+ [cytosol_0]. Transport of succinate extracellular, encoded by unknown gene.
- Isobutyl alcohol [cytosol_0] <-> Isobutyl alcohol [extracellular space]. isobutyl alcohol transport extracellular, encoded by unknown gene.
- Xylitol [extracellular space] <-> Xylitol [cytosol_0]. TRANS RXNAVI 26433cebrachyexpXYLITOL, encoded by unknown gene.
- H+ [extracellular space] + K+ [cytosol_0] -> H+ [cytosol_0] + K+ [extracellular space]. TRANS RXNBWI 115525cemaizeexpK plus, encoded by CLO1313_RS01770_CDS_1.
- Ethanol [cytosol_0] <-> Ethanol [extracellular space]. ethanol transport via diffusion extracellular to periplasm, encoded by unknown gene.
- H+ [cytosol_0] <-> H+ [extracellular space]. proton transport via diffusion extracellular to periplasm, encoded by CLO1313_RS03530_CDS_1.

Genes: CLO1313_RS01005_CDS_1, CLO1313_RS14915_CDS_1, CLO1313_RS14920_CDS_1, CLO1313_RS14925_CDS_1, CLO1313_RS14930_CDS_1, CLO1313_RS14935_CDS_1, CLO1313_RS14940_CDS_1, CLO1313_RS14945_CDS_1, CLO1313_RS14950_CDS_1, CLO1313_RS00975_CDS_1, CLO1313_RS00980_CDS_1, CLO1313_RS00985_CDS_1, CLO1313_RS00990_CDS_1, CLO1313_RS00995_CDS_1, CLO1313_RS01000_CDS_1, CLO1313_RS01010_CDS_1, CLO1313_RS10355_CDS_1, CLO1313_RS14910_CDS_1, CLO1313_RS05885_CDS_1, CLO1313_RS06805_CDS_1, CLO1313_RS05475_CDS_1, CLO1313_RS14990_CDS_1, CLO1313_RS09995_CDS_1, CLO1313_RS04285_CDS_1, CLO1313_RS12630_CDS_1, CLO1313_RS04075_CDS_1, CLO1313_RS04085_CDS_1, CLO1313_RS15005_CDS_1, CLO1313_RS02470_CDS_1, CLO1313_RS12635_CDS_1, CLO1313_RS12645_CDS_1, CLO1313_RS11790_CDS_1, CLO1313_RS07450_CDS_1, CLO1313_RS04080_CDS_1, CLO1313_RS11785_CDS_1, CLO1313_RS11780_CDS_1, CLO1313_RS01990_CDS_1, CLO1313_RS01085_CDS_1, CLO1313_RS01770_CDS_1, CLO1313_RS03530_CDS_1